adenosine ribonucleotides de novo biosynthesis in an organism or community that the file does not name
Subsystem of bin_207 (David-Lee86/min-com-choc), a genome-scale metabolic model of an organism or community that the file does not name. It holds 3 reactions and 2 genes.

1. IMP:L-aspartate ligase (GDP-forming) (ADENYLOSUCCINATE-SYNTHASE-RXN)
   L-aspartate + IMP + GTP => N6-(1,2-dicarboxyethyl)AMP + phosphate + GDP + 2 H+  (cytosol)

2. N6-(1,2-Dicarboxyethyl)AMP AMP-lyase (AMPSYN-RXN)
   N6-(1,2-dicarboxyethyl)AMP => AMP + fumarate  (cytosol)
   Genes: bin_207_contig10_313128_314459_-

3. ATP:AMP phosphotransferase (ADENYL-KIN-RXN)
   ATP + AMP <=> 2 ADP  (cytosol)
   Genes: bin_207_contig13_141137_141718_-

Genes: bin_207_contig10_313128_314459_-, bin_207_contig13_141137_141718_-